Cardiolipin Biosynthesis CL(8:0/10:0/i-16:0/24:0) (SMP0670623)

Organism: Rattus norvegicus
Category: Metabolite Pathway / Metabolic
Propagated by homology from SMP0228454

Summary
Cardiolipin (CL) is an important component of the inner mitochondrial membrane where it constitutes about 20% of the total lipid composition. It is essential for the optimal function of numerous enzymes that are involved in mitochondrial energy metabolism (Wikipedia). Cardiolipin biosynthesis occurs mainly in the mitochondria, but there also exists an alternative synthesis route for CDP-diacylglycerol that takes place in the endoplasmic reticulum. This second route may supplement this pathway. All membrane-localized enzymes are coloured dark green in the image. First, dihydroxyacetone phosphate (or glycerone phosphate) from glycolysis is used by the cytosolic enzyme glycerol-3-phosphate dehydrogenase [NAD(+)] to synthesize sn-glycerol 3-phosphate. Second, the mitochondrial outer membrane enzyme glycerol-3-phosphate acyltransferase esterifies an acyl-group to the sn-1 position of sn-glycerol 3-phosphate to form 1-acyl-sn-glycerol 3-phosphate (lysophosphatidic acid or LPA). Third, the enzyme 1-acyl-sn-glycerol-3-phosphate acyltransferase converts LPA into phosphatidic acid (PA or 1,2-diacyl-sn-glycerol 3-phosphate) by esterifying an acyl-group to the sn-2 position of the glycerol backbone. PA is then transferred to the inner mitochondrial membrane to continue cardiolipin synthesis. Fourth, magnesium-dependent phosphatidate cytidylyltransferase catalyzes the conversion of PA into CDP-diacylglycerol. Fifth, CDP-diacylglycerol--glycerol-3-phosphate 3-phosphatidyltransferase synthesizes phosphatidylglycerophosphate (PGP). Sixth, phosphatidylglycerophosphatase and protein-tyrosine phosphatase dephosphorylates PGP to form phosphatidylglycerol (PG). Last, cardiolipin synthase catalyzes the synthesis of cardiolipin by transferring a phosphatidyl group from a second CDP-diacylglycerol to PG. It requires a divalent metal cation cofactor.

References
PMID 15057822, PMID 22673903, PMID 15489334, PMID 15632090